Metabolic pathways - Pectobacterium punjabense (part 7 of 8)
KEGG pathway ppuj01100
Organism: Pectobacterium punjabense (Prokaryotes > Bacteria > Enterobacteria > Pectobacterium)
Projected from a reference pathway through KEGG orthologs, so not all of it need apply to this organism.

Further reactions:
* 2,4,6/3,5-Pentahydroxycyclohexanone <=> 3D-3,5/4-Trihydroxycyclohexane-1,2-dione. 2,4,6/3,5-Pentahydroxycyclohexanone <=> 3D-3,5/4-Trihydroxycyclohexane-1,2-dione + H2O (R02782, EC 4.2.1.44). Catalysed by inosose dehydratase: iolE (E2566_07365).
* 3D-3,5/4-Trihydroxycyclohexane-1,2-dione <=> 5-Deoxy-D-glucuronate. 3D-3,5/4-Trihydroxycyclohexane-1,2-dione + H2O <=> 5-Deoxy-D-glucuronate (R08603, EC 3.7.1.22). Catalysed by 3D-(3,5/4)-trihydroxycyclohexane-1,2-dione acylhydrolase (decyclizing): iolD (E2566_07330).
* 5-Deoxy-D-glucuronate <=> 2-Deoxy-5-keto-D-gluconic acid (R08503, EC 5.3.1.30). Catalysed by 5-deoxy-glucuronate isomerase: iolB (E2566_07370).
* Menaquinone <=> Menaquinol. Menaquinone + H+ + NADH <=> Menaquinol + NAD+ (R02964, EC 1.6.5.2). Catalysed by NAD(P)H dehydrogenase (quinone): E2566_04590; NAD(P)H dehydrogenase (quinone): E2566_17235; NAD(P)H dehydrogenase (quinone): E2566_21820.
* 2-Polyprenyl-6-methoxyphenol <=> 2-Polyprenyl-6-methoxy-1,4-benzoquinone. 2-Polyprenyl-6-methoxyphenol + Oxygen <=> 2-Polyprenyl-6-methoxy-1,4-benzoquinone + H2O (R08773, EC 1.14.13.-). Catalysed by 2-octaprenyl-6-methoxyphenol hydroxylase: ubiH.
* 2-Polyprenyl-6-methoxy-1,4-benzoquinone <=> 2-Polyprenyl-3-methyl-6-methoxy-1,4-benzoquinone. 2-Polyprenyl-6-methoxy-1,4-benzoquinone + S-Adenosyl-L-methionine <=> 2-Polyprenyl-3-methyl-6-methoxy-1,4-benzoquinone + S-Adenosyl-L-homocysteine (R08774). Catalysed by demethylmenaquinone methyltransferase / 2-methoxy-6-polyprenyl-1,4-benzoquinol methylase: ubiE.
* 2-Polyprenyl-3-methyl-6-methoxy-1,4-benzoquinone <=> 2-Polyprenyl-3-methyl-5-hydroxy-6-methoxy-1,4-benzoquinone. 2-Polyprenyl-3-methyl-6-methoxy-1,4-benzoquinone + Reduced acceptor + Oxygen <=> 2-Polyprenyl-3-methyl-5-hydroxy-6-methoxy-1,4-benzoquinone + Acceptor + H2O (R08775, EC 1.14.13.-). Catalysed by 3-demethoxyubiquinol 3-hydroxylase: ubiF.
* Links Ubiquinol and Ubiquinone. 2 Ubiquinol + Oxygen + 4 H+ <=> 2 Ubiquinone + 2 H2O + 4 H+ (R11325, EC 7.1.1.7). Catalysed by cytochrome bd ubiquinol oxidase subunit I: E2566_06880, E2566_14325; cytochrome bd ubiquinol oxidase subunit II: E2566_06885, cydB (E2566_14330).
* Links Ubiquinol and Ubiquinone. 2 Ubiquinol + Oxygen + 8 H+ <=> 2 Ubiquinone + 2 H2O + 8 H+ (R11335, EC 7.1.1.3). Catalysed by cytochrome o ubiquinol oxidase subunit II: E2566_05895; cytochrome o ubiquinol oxidase subunit I: E2566_05890.
* L-Homocysteine <=> L-Methionine. S-Methyl-L-methionine + L-Homocysteine <=> 2 L-Methionine (R11063, EC 2.1.1.10). Catalysed by homocysteine S-methyltransferase: mmuM (E2566_08485).
* meso-2,6-Diaminoheptanedioate <=> UDP-N-acetylmuramoyl-L-alanyl-gamma-D-glutamyl-meso-2,6-diaminopimelate. ATP + UDP-N-acetylmuramoyl-L-alanyl-D-glutamate + meso-2,6-Diaminoheptanedioate <=> ADP + Orthophosphate + UDP-N-acetylmuramoyl-L-alanyl-gamma-D-glutamyl-meso-2,6-diaminopimelate (R02788, EC 6.3.2.13). Catalysed by UDP-N-acetylmuramoyl-L-alanyl-D-glutamate--2,6-diaminopimelate ligase: murE (E2566_18185).
* UDP-N-acetylmuramoyl-L-alanyl-gamma-D-glutamyl-meso-2,6-diaminopimelate <=> UDP-N-acetylmuramoyl-L-alanyl-D-glutamyl-6-carboxy-L-lysyl-D-alanyl-D-alanine. ATP + UDP-N-acetylmuramoyl-L-alanyl-gamma-D-glutamyl-meso-2,6-diaminopimelate + D-Alanyl-D-alanine <=> ADP + Orthophosphate + UDP-N-acetylmuramoyl-L-alanyl-D-glutamyl-6-carboxy-L-lysyl-D-alanyl-D-alanine (R04617, EC 6.3.2.10). Catalysed by UDP-N-acetylmuramoyl-tripeptide--D-alanyl-D-alanine ligase: murF (E2566_18180).
* UDP-N-acetylmuramoyl-L-alanyl-D-glutamyl-6-carboxy-L-lysyl-D-alanyl-D-alanine <=> Undecaprenyl-diphospho-N-acetylmuramoyl-L-alanyl-D-glutamyl-meso-2,6-diaminopimeloyl-D-alanyl-D-alanine. UDP-N-acetylmuramoyl-L-alanyl-D-glutamyl-6-carboxy-L-lysyl-D-alanyl-D-alanine + di-trans,poly-cis-Undecaprenyl phosphate <=> UMP + Undecaprenyl-diphospho-N-acetylmuramoyl-L-alanyl-D-glutamyl-meso-2,6-diaminopimeloyl-D-alanyl-D-alanine (R05630, EC 2.7.8.13). Catalysed by phospho-N-acetylmuramoyl-pentapeptide-transferase: mraY (E2566_18175).
* Undecaprenyl-diphospho-N-acetylmuramoyl-L-alanyl-D-glutamyl-meso-2,6-diaminopimeloyl-D-alanyl-D-alanine <=> Undecaprenyl-diphospho-N-acetylmuramoyl-(N-acetylglucosamine)-L-alanyl-D-glutamyl-meso-2,6-diaminopimeloyl-D-alanyl-D-alanine. Undecaprenyl-diphospho-N-acetylmuramoyl-L-alanyl-D-glutamyl-meso-2,6-diaminopimeloyl-D-alanyl-D-alanine + UDP-N-acetyl-alpha-D-glucosamine <=> Undecaprenyl-diphospho-N-acetylmuramoyl-(N-acetylglucosamine)-L-alanyl-D-glutamyl-meso-2,6-diaminopimeloyl-D-alanyl-D-alanine + UDP (R05032, EC 2.4.1.227). Catalysed by UDP-N-acetylglucosamine--N-acetylmuramyl-(pentapeptide) pyrophosphoryl-undecaprenol N-acetylglucosamine transferase: murG (E2566_18160).
* UDP-glucose <=> D-Glucose 1-phosphate. UDP-glucose + H2O <=> UMP + D-Glucose 1-phosphate (R00287, EC 3.6.1.9). Catalysed by nucleoside triphosphate diphosphatase: mazG.
* Sucrose <=> D-Glucose + D-Fructose. Sucrose + H2O <=> D-Fructose + D-Glucose (R00801, EC 3.2.1.20, 3.2.1.26). Catalysed by alpha-glucosidase: E2566_12155; beta-fructofuranosidase: E2566_02045.
* alpha,alpha'-Trehalose 6-phosphate <=> D-Glucose. H2O + alpha,alpha'-Trehalose 6-phosphate <=> D-Glucose + D-Glucose 6-phosphate (R00837, EC 3.2.1.93). Catalysed by trehalose-6-phosphate hydrolase: treC (E2566_14420).
* UDP-glucose <=> Cellulose. UDP-glucose + Cellulose <=> UDP + Cellulose (R02889, EC 2.4.1.12). Catalysed by cellulose synthase (UDP-forming): bcsA (E2566_00380).
* Cellobiose <=> D-Glucose. Cellobiose + H2O <=> 2 D-Glucose (R00306, EC 3.2.1.21). Catalysed by beta-glucosidase: bglX, E2566_20085.
* Cellulose <=> Cellodextrin. Cellulose + H2O <=> Cellulose + Cellodextrin (R11307, EC 3.2.1.4). Catalysed by endoglucanase: E2566_12075.
* Cellodextrin <=> Cellobiose. Cellodextrin + (n-2) H2O <=> (n-2) D-Glucose + Cellobiose (R02887, EC 3.2.1.21). Catalysed by beta-glucosidase: bglX, E2566_20085.
* Cellodextrin <=> Cellobiose (R11308, EC 3.2.1.4). Catalysed by endoglucanase: E2566_12075.
* beta-D-Glucoside <=> D-Glucose. beta-D-Glucoside + H2O <=> D-Glucose + ROH (R03527, EC 3.2.1.21). Catalysed by beta-glucosidase: bglX, E2566_20085.
* D-Glucarate <=> 5-Dehydro-4-deoxy-D-glucarate. D-Glucarate <=> 5-Dehydro-4-deoxy-D-glucarate + H2O (R02752, EC 4.2.1.40). Catalysed by glucarate dehydratase: gudD (E2566_17085).
* 5-Dehydro-4-deoxy-D-glucarate <=> 2-Hydroxy-3-oxopropanoate. 5-Dehydro-4-deoxy-D-glucarate <=> Pyruvate + 2-Hydroxy-3-oxopropanoate (R02754, EC 4.1.2.20). Catalysed by 2-dehydro-3-deoxyglucarate aldolase: garL.
* D-Glucarate <=> 2-Dehydro-3-deoxy-D-glucarate. D-Glucarate <=> 2-Dehydro-3-deoxy-D-glucarate + H2O (R08056, EC 4.2.1.40). Catalysed by glucarate dehydratase: gudD.
* 3-Dehydro-L-gulonate <=> (4R,5S)-4,5,6-Trihydroxy-2,3-dioxohexanoate. 3-Dehydro-L-gulonate + NAD+ <=> (4R,5S)-4,5,6-Trihydroxy-2,3-dioxohexanoate + NADH + H+ (R02637, EC 1.1.1.130). Catalysed by 3-dehydro-L-gulonate 2-dehydrogenase: E2566_18665.
* 3-Dehydro-L-gulonate <=> (4R,5S)-4,5,6-Trihydroxy-2,3-dioxohexanoate. 3-Dehydro-L-gulonate + NADP+ <=> (4R,5S)-4,5,6-Trihydroxy-2,3-dioxohexanoate + NADPH + H+ (R02639, EC 1.1.1.130). Catalysed by 3-dehydro-L-gulonate 2-dehydrogenase: E2566_18665.
* 3-Dehydro-L-gulonate <=> 3-Dehydro-L-gulonate 6-phosphate. 3-Dehydro-L-gulonate + ATP <=> 3-Dehydro-L-gulonate 6-phosphate + ADP (R07127, EC 2.7.1.53). Catalysed by L-xylulokinase: E2566_18680.
* L-Xylulose <=> L-Xylulose 5-phosphate. ATP + L-Xylulose <=> ADP + L-Xylulose 5-phosphate (R01901, EC 2.7.1.53). Catalysed by L-xylulokinase: E2566_18680.
* L-Xylulose <=> L-Xylulose 1-phosphate. ATP + L-Xylulose <=> ADP + L-Xylulose 1-phosphate (R01902, EC 2.7.1.5). Catalysed by rhamnulokinase: rhaB (E2566_02630).
* L-Xylulose 1-phosphate <=> Glycolaldehyde. L-Xylulose 1-phosphate <=> Glycerone phosphate + Glycolaldehyde (R01785, EC 4.1.2.19). Catalysed by rhamnulose-1-phosphate aldolase: rhaD (E2566_02620).
* L-Arabinose <=> L-Ribulose (R01761, EC 5.3.1.4). Catalysed by L-arabinose isomerase: araA (E2566_10805).
* O-Succinyl-L-homoserine <=> 2-Oxobutanoate. O-Succinyl-L-homoserine + H2O <=> 2-Oxobutanoate + Succinate + Ammonia (R00999, EC 2.5.1.48). Catalysed by cystathionine gamma-synthase: metB.
* O-Succinyl-L-homoserine <=> L-Homocysteine. O-Succinyl-L-homoserine + Hydrogen sulfide <=> L-Homocysteine + Succinate (R01288, EC 2.5.1.48). Catalysed by cystathionine gamma-synthase: metB.
* Indolepyruvate <=> Indole-3-acetaldehyde. Indolepyruvate <=> Indole-3-acetaldehyde + CO2 (R01974, EC 4.1.1.74). Catalysed by indolepyruvate decarboxylase: ipdC (E2566_17245).
* 3-Hydroxyanthranilate <=> Cinnavalininate. 2 3-Hydroxyanthranilate + 4 Oxygen <=> Cinnavalininate + 2 Superoxide + 2 Hydrogen peroxide + 2 H+ (R02670, EC 1.11.1.21). Catalysed by catalase-peroxidase: katG.
* Nicotinate D-ribonucleotide <=> Nicotinate. Nicotinate D-ribonucleotide + Diphosphate + ADP + Orthophosphate <=> Nicotinate + 5-Phospho-alpha-D-ribose 1-diphosphate + ATP + H2O + H+ (R01724, EC 6.3.4.21). Catalysed by nicotinate phosphoribosyltransferase: pncB (E2566_09575).
* Nicotinate <=> Nicotinamide. Nicotinamide + H2O <=> Nicotinate + Ammonia (R01268, EC 3.5.1.19). Catalysed by nicotinamidase/pyrazinamidase: pncA (E2566_10500).
* Nicotinate D-ribonucleotide <=> Deamino-NAD+. Deamino-NAD+ + H2O <=> AMP + Nicotinate D-ribonucleotide (R03004, EC 3.6.1.22, 3.6.1.9). Catalysed by NAD+ diphosphatase: nudC (E2566_01325); nucleoside triphosphate diphosphatase: mazG.
* Nicotinate D-ribonucleotide <=> Nicotinate D-ribonucleoside. Nicotinate D-ribonucleotide + H2O <=> Nicotinate D-ribonucleoside + Orthophosphate (R03346, EC 3.1.3.5). Catalysed by 5'-nucleotidase / UDP-sugar diphosphatase: E2566_06110.
* Nicotinate D-ribonucleoside <=> Nicotinate. Nicotinate D-ribonucleoside + Orthophosphate <=> Nicotinate + alpha-D-Ribose 1-phosphate + H+ (R02295, EC 2.4.2.1). Catalysed by purine-nucleoside phosphorylase: deoD.
* NAD+ <=> NADP+. ATP + NAD+ <=> ADP + NADP+ (R00104, EC 2.7.1.23). Catalysed by NAD+ kinase: nadK (E2566_04115).
* NAD+ <=> NADP+. NADPH + NAD+ <=> NADP+ + NADH (R00112, EC 1.6.1.1). Catalysed by NAD(P) transhydrogenase: E2566_00880.
* NAD+ <=> Nicotinamide. NAD+ + Histone N6-acetyl-L-lysine + H2O <=> Nicotinamide + Histone-L-lysine + O-Acetyl-ADP-ribose + H+ (R10633, EC 2.3.1.286). Catalysed by NAD-dependent protein deacetylase/lipoamidase: cobB (E2566_12855).
* NAD+ <=> Nicotinamide. NAD+ + Protein N6-acetyl-L-lysine + H2O <=> Nicotinamide + Protein lysine + O-Acetyl-ADP-ribose + H+ (R10634, EC 2.3.1.286). Catalysed by NAD-dependent protein deacetylase/lipoamidase: cobB.
* NAD+ <=> NADP+. NADPH + NAD+ + H+ <=> NADP+ + NADH + H+ (R13176, EC 7.1.1.1). Catalysed by proton-translocating NAD(P)+ transhydrogenase subunit alpha: pntA (E2566_11090); proton-translocating NAD(P)+ transhydrogenase subunit beta: pntB (E2566_11085).
* dGDP <=> dGTP. dGTP + Pyruvate <=> dGDP + Phosphoenolpyruvate (R01858, EC 2.7.1.40). Catalysed by pyruvate kinase: pyk, pykF.
* dGDP <=> dGMP. ATP + dGMP <=> ADP + dGDP (R02090, EC 2.7.4.8). Catalysed by guanylate kinase: E2566_21355.
* dCDP <=> dCMP. ATP + dCMP <=> ADP + dCDP (R01665, EC 2.7.4.25). Catalysed by CMP/dCMP kinase: E2566_09310.
* L-Galactonate <=> D-Tagaturonate. L-Galactonate + NAD+ <=> D-Tagaturonate + NADH + H+ (R12146, EC 1.1.1.414). Catalysed by L-galactonate 5-dehydrogenase: E2566_00270.
* L-Alanine <=> D-Alanine (R00401, EC 5.1.1.1). Catalysed by alanine racemase: alr (E2566_17580).
* L-Arginine <=> D-Arginine (R00567, EC 5.1.1.10). Catalysed by amino-acid racemase: E2566_06515.
* D-Arginine <=> 5-Guanidino-2-oxopentanoate. D-Arginine + 2-Oxo acid <=> 5-Guanidino-2-oxopentanoate + D-Amino acid (R02924, EC 2.6.1.21). Catalysed by D-alanine transaminase: E2566_14960.
* Indole <=> L-Tryptophan. L-Serine + Indole <=> L-Tryptophan + H2O (R00674, EC 4.2.1.20). Catalysed by tryptophan synthase alpha chain: trpA; tryptophan synthase beta chain: trpB.
* 3-Dehydroshikimate <=> Shikimate. Shikimate + PQQ <=> 3-Dehydroshikimate + PQQH2 (R02415, EC 1.1.5.8). Catalysed by quinate dehydrogenase (quinone): E2566_14365.
* Pyridoxal phosphate <=> Pyridoxamine phosphate. Pyridoxamine phosphate + H2O + Oxygen <=> Pyridoxal phosphate + Ammonia + Hydrogen peroxide (R00277, EC 1.4.3.5). Catalysed by pyridoxamine 5'-phosphate oxidase: pdxH.
* Pyridoxamine phosphate <=> Pyridoxamine. ATP + Pyridoxamine <=> ADP + Pyridoxamine phosphate (R02493, EC 2.7.1.35). Catalysed by pyridoxine kinase: pdxY.
* D-Gluconic acid <=> D-Glucono-1,5-lactone. D-Glucono-1,5-lactone + H2O <=> D-Gluconic acid (R01519, EC 3.1.1.17). Catalysed by gluconolactonase: E2566_18660.
* D-Gluconic acid <=> 6-Phospho-D-gluconate. ATP + D-Gluconic acid <=> ADP + 6-Phospho-D-gluconate (R01737, EC 2.7.1.12). Catalysed by gluconokinase: E2566_20075.
* 2-Dehydro-3-deoxy-D-gluconate <=> (4S)-4,6-Dihydroxy-2,5-dioxohexanoate. 2-Dehydro-3-deoxy-D-gluconate + NAD+ <=> (4S)-4,6-Dihydroxy-2,5-dioxohexanoate + NADH + H+ (R01542, EC 1.1.1.127). Catalysed by 2-dehydro-3-deoxy-D-gluconate 5-dehydrogenase: kduD (E2566_10210).
* O-Phospho-L-serine <=> L-Cysteine. O-Phospho-L-serine + Hydrogen sulfide <=> L-Cysteine + Orthophosphate (R07274, EC 2.5.1.47). Catalysed by cysteine synthase: cysK, E2566_05960.
* Thiamine <=> Thiamin monophosphate. ATP + Thiamine <=> ADP + Thiamin monophosphate (R02134, EC 2.7.1.89). Catalysed by thiamine kinase: thiK (E2566_12930).
* Thymine <=> Thymidine. Thymidine + Orthophosphate <=> Thymine + 2-Deoxy-D-ribose 1-phosphate (R01570, EC 2.4.2.2, 2.4.2.4). Catalysed by thymidine phosphorylase: deoA (E2566_03530); purine/pyrimidine-nucleoside phosphorylase: ppnP.
* Thymidine <=> dTMP. ATP + Thymidine <=> ADP + dTMP (R01567, EC 2.7.1.21). Catalysed by thymidine kinase: E2566_10580.
* dTTP <=> dTMP. dTTP + H2O <=> dTMP + Diphosphate (R11323, EC 3.6.1.9, 3.6.1.-). Catalysed by nucleoside triphosphate diphosphatase: mazG; nucleoside triphosphate pyrophosphatase: E2566_01560.
* dTMP <=> Thymine. dTMP + H2O <=> Thymine + 2-Deoxy-D-ribose 1-phosphate (R12956, EC 3.2.2.10). Catalysed by pyrimidine/purine-5'-nucleotide nucleosidase: E2566_05365.
* Thymidine <=> dTMP. dTMP + H2O <=> Thymidine + Orthophosphate (R01569, EC 3.1.3.5, 3.1.3.89). Catalysed by 5'-deoxynucleotidase: E2566_14505; 5'-nucleotidase / UDP-sugar diphosphatase: E2566_06110.
* 7,8-Diaminononanoate <=> 8-Amino-7-(carboxyamino)nonanoate. 7,8-Diaminononanoate + CO2 <=> 8-Amino-7-(carboxyamino)nonanoate (R12933, EC 6.3.3.3). Catalysed by dethiobiotin synthetase: bioD.
* 3-Hydroxypimeloyl-CoA <=> 3-Oxopimeloyl-CoA. 3-Hydroxypimeloyl-CoA + NAD+ <=> 3-Oxopimeloyl-CoA + NADH + H+ (R05305, EC 1.1.1.35). Catalysed by 3-hydroxyacyl-CoA dehydrogenase / enoyl-CoA hydratase / 3-hydroxybutyryl-CoA epimerase: fadJ; 3-hydroxyacyl-CoA dehydrogenase / enoyl-CoA hydratase / 3-hydroxybutyryl-CoA epimerase / enoyl-CoA isomerase: fadB.
* 3-Oxopimeloyl-CoA <=> Glutaryl-CoA. 3-Oxopimeloyl-CoA + CoA <=> Glutaryl-CoA + Acetyl-CoA (R05586, EC 2.3.1.16). Catalysed by acetyl-CoA acyltransferase: fadA, fadI.
* Biotin <=> Biotinyl-5'-AMP. ATP + Biotin <=> Diphosphate + Biotinyl-5'-AMP (R01074, EC 6.3.4.15). Catalysed by BirA family transcriptional regulator, biotin operon repressor / biotin---[acetyl-CoA-carboxylase] ligase: birA (E2566_01190).
* Biotinyl-5'-AMP <=> Holo-[carboxylase]. Biotinyl-5'-AMP + Apo-[carboxylase] <=> AMP + Holo-[carboxylase] (R05145, EC 6.3.4.15). Catalysed by BirA family transcriptional regulator, biotin operon repressor / biotin---[acetyl-CoA-carboxylase] ligase: birA.
* Allantoate <=> (S)-Ureidoglycine. Allantoate + H2O <=> (S)-Ureidoglycine + Ammonia + CO2 (R02423, EC 3.5.3.9). Catalysed by allantoate deiminase: hpxK (E2566_16630).
* Urea <=> Urea-1-carboxylate. ATP + Urea + HCO3- <=> ADP + Orthophosphate + Urea-1-carboxylate (R00774, EC 6.3.4.6). Catalysed by urea/guanidine carboxylase: uca (E2566_11345), uca (E2566_12425).
* Urea-1-carboxylate <=> CO2. Urea-1-carboxylate + H2O <=> 2 CO2 + 2 Ammonia (R00005, EC 3.5.1.54). Catalysed by allophanate hydrolase: atzF (E2566_11350).
* HCO3- <=> CO2. HCO3- + H+ <=> CO2 + H2O (R10092, EC 4.2.1.1). Catalysed by carbonic anhydrase: E2566_16115; carbonic anhydrase: E2566_01455.
* (S)-Ureidoglycine <=> Glycine. (S)-Ureidoglycine + Glyoxylate <=> Glycine + Oxalureate (R10908, EC 2.6.1.112). Catalysed by (S)-ureidoglycine---glyoxylate transaminase: E2566_16635.
* Maltose <=> D-Glucose. Maltose + H2O <=> 2 D-Glucose (R00028, EC 3.2.1.20). Catalysed by alpha-glucosidase: E2566_12155.
* Maltose <=> D-Glucose. Amylose + n D-Glucose <=> n Maltose (R05196, EC 2.4.1.25). Catalysed by 4-alpha-glucanotransferase: malQ.
* Tetrahydrobiopterin <=> 7,8-Dihydrobiopterin. Tetrahydrobiopterin + NADP+ <=> 7,8-Dihydrobiopterin + NADPH + H+ (R11765, EC 1.5.1.3). Catalysed by dihydrofolate reductase: folA.
* O-Acetyl-L-serine <=> S-Sulfo-L-cysteine. O-Acetyl-L-serine + Thiosulfate <=> S-Sulfo-L-cysteine + Acetate (R03132, EC 2.5.1.144). Catalysed by S-sulfo-L-cysteine synthase (O-acetyl-L-serine-dependent): cysM (E2566_04245).
* Naringenin <=> Naringenin 7-O-beta-D-glucoside. Naringenin 7-O-beta-D-glucoside + H2O <=> Naringenin + beta-D-Glucose (R13081, EC 3.2.1.21). Catalysed by beta-glucosidase: bglX, E2566_20085.
* L-2,4-Diaminobutanoate <=> 1,3-Diaminopropane. L-2,4-Diaminobutanoate <=> 1,3-Diaminopropane + CO2 (R07650, EC 4.1.1.86). Catalysed by L-2,4-diaminobutyrate decarboxylase: E2566_10945.
* (S)-4-Hydroxymandelonitrile <=> Dhurrin. Dhurrin + H2O <=> (S)-4-Hydroxymandelonitrile + beta-D-Glucose (R10035, EC 3.2.1.21). Catalysed by beta-glucosidase: bglX, E2566_20085.
* Reduced FMN <=> FMN. Reduced FMN + NADP+ <=> FMN + NADPH + H+ (R05706, EC 1.5.1.39). Catalysed by FMN reductase [NAD(P)H]: E2566_01980.
* Reduced FMN <=> Prenylated FMNH2. Dimethylallyl phosphate + Reduced FMN <=> Prenylated FMNH2 + Orthophosphate (R11225, EC 2.5.1.129). Catalysed by flavin prenyltransferase: E2566_14585.
* L-Ribulose 5-phosphate <=> L-Ribulose. ATP + L-Ribulose <=> ADP + L-Ribulose 5-phosphate (R02439, EC 2.7.1.16). Catalysed by L-ribulokinase: E2566_10810.
* S-(Hydroxymethyl)glutathione <=> S-Formylglutathione. S-(Hydroxymethyl)glutathione + NAD+ <=> S-Formylglutathione + NADH + H+ (R06983, EC 1.1.1.284). Catalysed by S-(hydroxymethyl)glutathione dehydrogenase / alcohol dehydrogenase: E2566_08970.
* S-Formylglutathione <=> Formate. S-Formylglutathione + H2O <=> Formate + Glutathione (R00527, EC 3.1.2.12). Catalysed by S-formylglutathione hydrolase: fghA (E2566_08965).
* Molybdoenzyme molybdenum cofactor <=> Guanylyl molybdenum cofactor. Molybdoenzyme molybdenum cofactor + GTP <=> Guanylyl molybdenum cofactor + Diphosphate (R11581, EC 2.7.7.77). Catalysed by molybdenum cofactor guanylyltransferase: mobA (E2566_21485).
* 5-Oxoproline <=> L-Glutamate. ATP + 5-Oxoproline + 2 H2O <=> ADP + Orthophosphate + L-Glutamate (R00251, EC 3.5.2.9). Catalysed by 5-oxoprolinase (ATP-hydrolysing) subunit A: pxpA (E2566_06820); 5-oxoprolinase (ATP-hydrolysing) subunit B: pxpB (E2566_06810); 5-oxoprolinase (ATP-hydrolysing) subunit C: E2566_06815.
* Propanoate <=> Propanoyl-CoA. ATP + Propanoate + CoA <=> AMP + Diphosphate + Propanoyl-CoA (R00925, EC 6.2.1.1). Catalysed by acetyl-CoA synthetase: acs.
* Propanoate <=> Propanoyl phosphate. ATP + Propanoate <=> ADP + Propanoyl phosphate (R01353, EC 2.7.2.1). Catalysed by acetate kinase: E2566_14530.
* D-Tagatose 6-phosphate <=> D-Tagatose 1,6-bisphosphate. D-Tagatose 6-phosphate + ATP <=> D-Tagatose 1,6-bisphosphate + ADP (R03236, EC 2.7.1.11). Catalysed by 6-phosphofructokinase 1: E2566_10440, pfkA.
* D-Tagatose 6-phosphate <=> D-Tagatose 1,6-bisphosphate. CTP + D-Tagatose 6-phosphate <=> CDP + D-Tagatose 1,6-bisphosphate (R03237, EC 2.7.1.11). Catalysed by 6-phosphofructokinase 1: E2566_10440, pfkA.
* D-Tagatose 6-phosphate <=> D-Tagatose 1,6-bisphosphate. UTP + D-Tagatose 6-phosphate <=> UDP + D-Tagatose 1,6-bisphosphate (R03238, EC 2.7.1.11). Catalysed by 6-phosphofructokinase 1: E2566_10440, pfkA.
* D-Tagatose 6-phosphate <=> D-Tagatose 1,6-bisphosphate. ITP + D-Tagatose 6-phosphate <=> IDP + D-Tagatose 1,6-bisphosphate (R03239, EC 2.7.1.11). Catalysed by 6-phosphofructokinase 1: E2566_10440, pfkA.
* myo-Inositol 4-phosphate <=> myo-Inositol. myo-Inositol 4-phosphate + H2O <=> myo-Inositol + Orthophosphate (R01186, EC 3.1.3.25). Catalysed by myo-inositol-1(or 4)-monophosphatase: suhB.
* Agmatine <=> N-Carbamoylputrescine. Agmatine + H2O <=> N-Carbamoylputrescine + Ammonia (R01416, EC 3.5.3.12). Catalysed by agmatine deiminase: aguA (E2566_00715).
* N-Carbamoylputrescine <=> Putrescine. N-Carbamoylputrescine + H2O <=> Putrescine + CO2 + Ammonia (R01152, EC 3.5.1.53). Catalysed by N-carbamoylputrescine amidase: aguB (E2566_00710).
* 4-Aminobutyraldehyde <=> 4-Aminobutanoate. 4-Aminobutyraldehyde + NAD+ + H2O <=> 4-Aminobutanoate + NADH + H+ (R02549, EC 1.2.1.19). Catalysed by aminobutyraldehyde dehydrogenase: patD.
* Putrescine <=> 4-Aminobutyraldehyde. Putrescine + 2-Oxoglutarate <=> 4-Aminobutyraldehyde + L-Glutamate (R01155, EC 2.6.1.82). Catalysed by putrescine aminotransferase: E2566_02735, ygjG.
* 3,4-Dihydroxymandelaldehyde <=> 3,4-Dihydroxyphenylethyleneglycol. 3,4-Dihydroxyphenylethyleneglycol + NAD+ <=> 3,4-Dihydroxymandelaldehyde + NADH + H+ (R04880, EC 1.1.1.1). Catalysed by alcohol dehydrogenase: E2566_02355; S-(hydroxymethyl)glutathione dehydrogenase / alcohol dehydrogenase: E2566_08970; acetaldehyde dehydrogenase / alcohol dehydrogenase: adhE; alcohol dehydrogenase, propanol-preferring: adhP.
* L-Glutamate 5-semialdehyde <=> L-Glutamate. L-Glutamate 5-semialdehyde + NAD+ + H2O <=> L-Glutamate + NADH + H+ (R00245, EC 1.2.1.88). Catalysed by RHH-type transcriptional regulator, proline utilization regulon repressor / proline dehydrogenase / delta 1-pyrroline-5-carboxylate dehydrogenase: putA.
* 3'-Phosphoadenylyl sulfate <=> Adenylyl sulfate. 3'-Phosphoadenylyl sulfate + H2O <=> Adenylyl sulfate + Orthophosphate (R00508, EC 3.1.3.7). Catalysed by 3'(2'), 5'-bisphosphate nucleotidase: cysQ (E2566_17225).
* D-Galactose <=> D-Tagatose (R13545, EC 5.3.1.4). Catalysed by L-arabinose isomerase: araA.
* Lactose <=> alpha-D-Glucose + D-Galactose. Lactose + H2O <=> alpha-D-Glucose + D-Galactose (R01678, EC 3.2.1.23). Catalysed by beta-galactosidase: E2566_07480.
* Raffinose <=> Sucrose. Raffinose + H2O <=> D-Galactose + Sucrose (R01103, EC 3.2.1.22). Catalysed by alpha-galactosidase: E2566_03690.
* Raffinose <=> Melibiose. Raffinose + H2O <=> Melibiose + D-Fructose (R02410, EC 3.2.1.26). Catalysed by beta-fructofuranosidase: E2566_02045.
* Melibiose <=> D-Glucose. Melibiose + H2O <=> D-Galactose + D-Glucose (R01101, EC 3.2.1.22). Catalysed by alpha-galactosidase: E2566_03690.
* Stachyose <=> D-Gal alpha 1->6D-Gal alpha 1->6D-Glucose. Stachyose + H2O <=> D-Gal alpha 1->6D-Gal alpha 1->6D-Glucose + D-Fructose (R03635, EC 3.2.1.26). Catalysed by beta-fructofuranosidase: E2566_02045.
* D-Gal alpha 1->6D-Gal alpha 1->6D-Glucose <=> D-Galactose. D-Gal alpha 1->6D-Gal alpha 1->6D-Glucose + H2O <=> D-Galactose + Melibiose (R05549, EC 3.2.1.22). Catalysed by alpha-galactosidase: E2566_03690.
* Raffinose <=> Stachyose. Stachyose + H2O <=> Raffinose + D-Galactose (R03634, EC 3.2.1.22). Catalysed by alpha-galactosidase: E2566_03690.
* sn-Glycerol 3-phosphate <=> Glycerone phosphate. sn-Glycerol 3-phosphate + NAD+ <=> Glycerone phosphate + NADH + H+ (R00842, EC 1.1.1.94). Catalysed by glycerol-3-phosphate dehydrogenase (NAD(P)+): gpsA (E2566_20635).
* sn-Glycerol 3-phosphate <=> Glycerone phosphate. sn-Glycerol 3-phosphate + NADP+ <=> Glycerone phosphate + NADPH + H+ (R00844, EC 1.1.1.94). Catalysed by glycerol-3-phosphate dehydrogenase (NAD(P)+): gpsA.
* sn-Glycerol 3-phosphate <=> Glycerol. ATP + Glycerol <=> ADP + sn-Glycerol 3-phosphate (R00847, EC 2.7.1.30). Catalysed by glycerol kinase: E2566_00745.
* sn-Glycerol 3-phosphate <=> Glycerone phosphate. sn-Glycerol 3-phosphate + FAD <=> Glycerone phosphate + FADH2 (R00848, EC 1.1.5.3). Catalysed by glycerol-3-phosphate dehydrogenase: E2566_20005; glycerol-3-phosphate dehydrogenase subunit B: glpB (E2566_20135); glycerol-3-phosphate dehydrogenase subunit C: glpC (E2566_20130).
* sn-Glycerol 3-phosphate <=> 1-Acyl-sn-glycerol 3-phosphate. Acyl phosphate + sn-Glycerol 3-phosphate <=> 1-Acyl-sn-glycerol 3-phosphate + Orthophosphate (R12241, EC 2.3.1.275). Catalysed by acyl phosphate:glycerol-3-phosphate acyltransferase: plsY (E2566_17175).
* 1-Organyl-2-lyso-sn-glycero-3-phosphocholine <=> 1-Radyl-2-acyl-sn-glycero-3-phosphocholine. 1-Radyl-2-acyl-sn-glycero-3-phosphocholine + H2O <=> 1-Organyl-2-lyso-sn-glycero-3-phosphocholine + Carboxylate (R07387, EC 3.1.1.4). Catalysed by phospholipase A1/A2: pldA.
* 1,2-Diacyl-sn-glycerol <=> Phosphatidate. ATP + 1,2-Diacyl-sn-glycerol <=> ADP + Phosphatidate (R02240, EC 2.7.1.107). Catalysed by diacylglycerol kinase (ATP): E2566_03110.
* N-Acetyl-D-glucosamine 6-phosphate <=> D-Glucosamine 6-phosphate. N-Acetyl-D-glucosamine 6-phosphate + H2O <=> D-Glucosamine 6-phosphate + Acetate (R02059, EC 3.5.1.25). Catalysed by N-acetylglucosamine-6-phosphate deacetylase: nagA (E2566_06700).
* N-Acetyl-D-glucosamine 6-phosphate <=> N-Acetylmuramic acid 6-phosphate. (R)-Lactate + N-Acetyl-D-glucosamine 6-phosphate <=> N-Acetylmuramic acid 6-phosphate + H2O (R08555, EC 4.2.1.126). Catalysed by N-acetylmuramic acid 6-phosphate etherase: murQ (E2566_15130).
* 3-(Methylthio)propanoate <=> 1,2-Dihydroxy-5-(methylthio)pent-1-en-3-one. 1,2-Dihydroxy-5-(methylthio)pent-1-en-3-one + Oxygen <=> 3-(Methylthio)propanoate + Formate + CO (R07363, EC 1.13.11.53). Catalysed by 1,2-dihydroxy-3-keto-5-methylthiopentene dioxygenase: E2566_14180, E2566_16605.
* Ethylene glycol <=> Glycolaldehyde. Ethylene glycol + NAD+ <=> Glycolaldehyde + NADH + H+ (R01781, EC 1.1.1.77). Catalysed by lactaldehyde reductase: fucO (E2566_03635).
* Phytic acid <=> Inositol 1,2,3,5,6-pentakisphosphate. Phytic acid + H2O <=> Inositol 1,2,3,5,6-pentakisphosphate + Orthophosphate (R03372, EC 3.1.3.26). Catalysed by 4-phytase / acid phosphatase: E2566_20310.
* Lactosylceramide <=> Globotriaosylceramide. H2O + Globotriaosylceramide <=> D-Galactose + Lactosylceramide (R05961, EC 3.2.1.22). Catalysed by alpha-galactosidase: E2566_03690.
* Pectate <=> D-Galacturonate. Pectate + H2O <=> D-Galacturonate + Pectate (R01982, EC 3.2.1.15). Catalysed by polygalacturonase: E2566_05655.
* Pectate <=> 4-(4-Deoxy-alpha-D-gluc-4-enuronosyl)-D-galacturonate. Pectate <=> 4-(4-Deoxy-alpha-D-gluc-4-enuronosyl)-D-galacturonate + Pectate (R02361, EC 4.2.2.2, 4.2.2.9). Catalysed by pectate lyase: E2566_11390, E2566_14935, E2566_19590, E2566_19595, E2566_19600; pectate disaccharide-lyase: E2566_10205; pectate disaccharide-lyase: E2566_21650.
* 4-(4-Deoxy-alpha-D-gluc-4-enuronosyl)-D-galacturonate <=> 5-Dehydro-4-deoxy-D-glucuronate. 4-(4-Deoxy-alpha-D-gluc-4-enuronosyl)-D-galacturonate <=> 2 5-Dehydro-4-deoxy-D-glucuronate (R04382, EC 4.2.2.6). Catalysed by oligogalacturonide lyase: E2566_10075.
* 5-Dehydro-4-deoxy-D-glucuronate <=> (4S)-4,6-Dihydroxy-2,5-dioxohexanoate (R04383, EC 5.3.1.17). Catalysed by 4-deoxy-L-threo-5-hexosulose-uronate ketol-isomerase: kduI (E2566_10215), kduI (E2566_19885).
* Digalacturonate <=> 4-Deoxy-L-threo-hex-4-enopyranuronate. Digalacturonate <=> 4-Deoxy-L-threo-hex-4-enopyranuronate + D-Galacturonate (R13198, EC 4.2.2.6). Catalysed by oligogalacturonide lyase: E2566_10075.
* 4-Deoxy-L-threo-hex-4-enopyranuronate <=> 5-Dehydro-4-deoxy-D-glucuronate (R13196, EC 4.2.99.25). Catalysed by unsaturated pyranuronate lyase: E2566_10220.
* CDP-diacylglycerol <=> Phosphatidylglycerophosphate. CDP-diacylglycerol + sn-Glycerol 3-phosphate <=> CMP + Phosphatidylglycerophosphate (R01801, EC 2.7.8.5). Catalysed by CDP-diacylglycerol---glycerol-3-phosphate 3-phosphatidyltransferase: pgsA (E2566_13780).
* Phosphatidylglycerophosphate <=> Phosphatidylglycerol. Phosphatidylglycerophosphate + H2O <=> Phosphatidylglycerol + Orthophosphate (R02029, EC 3.1.3.27). Catalysed by phosphatidylglycerophosphatase B: pgpB (E2566_12285).
* Cardiolipin <=> Phosphatidylglycerol. 2 Phosphatidylglycerol <=> Cardiolipin + Glycerol (R07390, EC 2.7.8.-). Catalysed by cardiolipin synthase A/B: cls (E2566_10625).
* D-Glucose 6-phosphate <=> D-Glucose. ATP + D-Glucose <=> ADP + D-Glucose 6-phosphate (R00299, EC 2.7.1.2). Catalysed by glucokinase: E2566_07095.
* D-Glucose 6-phosphate <=> D-Fructose 6-phosphate (R00771, EC 5.3.1.9). Catalysed by glucose-6-phosphate isomerase: E2566_19110.
* D-Ornithine <=> 5-Amino-2-oxopentanoic acid. D-Ornithine + 2-Oxo acid <=> 5-Amino-2-oxopentanoic acid + D-Amino acid (R02459, EC 2.6.1.21). Catalysed by D-alanine transaminase: E2566_14960.
* Lactosylceramide <=> Glucosylceramide. Lactosylceramide + H2O <=> Glucosylceramide + D-Galactose (R03355, EC 3.2.1.23). Catalysed by beta-galactosidase: E2566_07480.
* Glutathione <=> Cys-Gly. Glutathione + H2O <=> Cys-Gly + L-Glutamate (R00494, EC 3.4.19.13). Catalysed by gamma-glutamyltranspeptidase / glutathione hydrolase: ggt (E2566_00285).
* Cys-Gly <=> Glycine + L-Cysteine. Cys-Gly + H2O <=> L-Cysteine + Glycine (R00899, EC 3.4.11.1, 3.4.11.2, 3.4.11.23, 3.4.13.-). Catalysed by leucyl aminopeptidase: pepA (E2566_02310); aminopeptidase N: pepN (E2566_09580); dipeptidase D: pepD (E2566_16545); PepB aminopeptidase: pepB (E2566_15590).
* Glutathione <=> (5-L-Glutamyl)-L-amino acid. Glutathione + L-Amino acid <=> Cys-Gly + (5-L-Glutamyl)-L-amino acid (R01262, EC 2.3.2.2). Catalysed by gamma-glutamyltranspeptidase / glutathione hydrolase: ggt.
* Glutathione <=> R-S-Glutathione. RX + Glutathione <=> Halide + R-S-Glutathione (R03522, EC 2.5.1.18). Catalysed by glutathione S-transferase: E2566_05550, E2566_08515, E2566_08960, E2566_09020, gstA (E2566_12310), E2566_16020.
* R-S-Glutathione <=> R-S-Cysteinylglycine. R-S-Glutathione + H2O <=> R-S-Cysteinylglycine + L-Glutamate (R03916, EC 2.3.2.2). Catalysed by gamma-glutamyltranspeptidase / glutathione hydrolase: ggt.
* R-S-Cysteinylglycine <=> S-Substituted L-cysteine. R-S-Cysteinylglycine + H2O <=> S-Substituted L-cysteine + Glycine (R04951, EC 3.4.11.1, 3.4.11.2, 3.4.11.23, 3.4.13.-). Catalysed by leucyl aminopeptidase: pepA; aminopeptidase N: pepN; dipeptidase D: pepD; PepB aminopeptidase: pepB.
* Glutathione disulfide <=> Glutathione. 2 Glutathione + NADP+ <=> Glutathione disulfide + NADPH + H+ (R00115, EC 1.8.1.7). Catalysed by glutathione reductase (NADPH): gorA (E2566_21250).
* Glutathione <=> 5-Oxoproline + Cys-Gly. Glutathione <=> Cys-Gly + 5-Oxoproline (R11861, EC 4.3.2.7). Catalysed by glutathione-specific gamma-glutamylcyclotransferase: E2566_11830.
* Glutathione disulfide <=> Glutathione. Hydrogen peroxide + 2 Glutathione <=> Glutathione disulfide + 2 H2O (R00274, EC 1.11.1.9). Catalysed by glutathione peroxidase: E2566_12825.
* Peptide <=> L-Proline. Peptide + H2O <=> L-Proline + Peptide (R00135, EC 3.4.11.5). Catalysed by proline iminopeptidase: E2566_14225.
* Pyridoxal <=> Pyridoxal phosphate. Pyridoxal phosphate + H2O <=> Pyridoxal + Orthophosphate (R00173, EC 3.1.3.74). Catalysed by pyridoxal phosphatase: E2566_07100; sugar-phosphatase / pyridoxal phosphatase: yigL.
* 4-Hydroxy-2-oxoglutarate <=> Glyoxylate. 4-Hydroxy-2-oxoglutarate <=> Pyruvate + Glyoxylate (R00470, EC 4.1.3.42). Catalysed by 2-dehydro-3-deoxyphosphogluconate aldolase / (4S)-4-hydroxy-2-oxoglutarate aldolase: E2566_09825.
